Escherichia_coli_iCH360_primary_catalysis_only (marco-corrao/iCH360_paper): Purine and Pyrimidine Biosynthesis
Organism: Escherichia coli
22 reactions and 19 genes.
The model file names no subsystems; reactions are grouped by the subsystem or pathway that their identifiers have in BiGG, VMH, KEGG or MetaCyc, so a group may be only a fragment of its pathway.

1. Dihydroorotase (DHORTS), EC 3.5.2.3
   (S)-Dihydroorotate + H2O <-> N-Carbamoyl-L-aspartate + H+  (cytosol)
   Genes: pyrC

2. Orotidine-5'-phosphate decarboxylase (OMPDC), EC 4.1.1.23
   H+ + Orotidine 5'-phosphate -> CO2 + UMP  (cytosol)
   Genes: pyrF

3. Dihydroorotic acid (menaquinone-8) (DHORD5)
   (S)-Dihydroorotate + Menaquinone 8 -> Menaquinol 8 + Orotate  (cytosol)
   Genes: pyrD

4. Orotate phosphoribosyltransferase (ORPT), EC 2.4.2.10
   Orotidine 5'-phosphate + Diphosphate <-> Orotate + 5-Phospho-alpha-D-ribose 1-diphosphate  (cytosol)
   Genes: pyrE

5. Glutamine phosphoribosyldiphosphate amidotransferase (GLUPRT), EC 2.4.2.14
   L-Glutamine + H2O + 5-Phospho-alpha-D-ribose 1-diphosphate -> L-Glutamate + Diphosphate + 5-Phospho-beta-D-ribosylamine  (cytosol)
   Genes: purF

6. Phosphoribosylglycinamide synthase (PRAGSr), EC 6.3.4.13
   ATP + Glycine + 5-Phospho-beta-D-ribosylamine <-> ADP + N1-(5-Phospho-D-ribosyl)glycinamide + H+ + Phosphate  (cytosol)
   Genes: purD

7. Phosphoribosylglycinamide formyltransferase (GARFT), EC 2.1.2.2
   10-Formyltetrahydrofolate + N1-(5-Phospho-D-ribosyl)glycinamide <-> N2-Formyl-N1-(5-phospho-D-ribosyl)glycinamide + H+ + 5,6,7,8-Tetrahydrofolate  (cytosol)
   Genes: purN

8. Phosphoribosylformylglycinamidine synthase (PRFGS), EC 6.3.5.3
   ATP + N2-Formyl-N1-(5-phospho-D-ribosyl)glycinamide + L-Glutamine + H2O -> ADP + 2-(Formamido)-N1-(5-phospho-D-ribosyl)acetamidine + L-Glutamate + H+ + Phosphate  (cytosol)
   Genes: purL

9. Phosphoribosylaminoimidazole synthase (PRAIS), EC 6.3.3.1
   ATP + 2-(Formamido)-N1-(5-phospho-D-ribosyl)acetamidine -> ADP + 5-amino-1-(5-phospho-D-ribosyl)imidazole + 2 H+ + Phosphate  (cytosol)
   Genes: purM

10. Phosphoribosylaminoimidazole carboxylase (AIRC2), EC 6.3.4.18
   5-amino-1-(5-phospho-D-ribosyl)imidazole + ATP + Bicarbonate -> 5-phosphoribosyl-5-carboxyaminoimidazole + ADP + H+ + Phosphate  (cytosol)
   Genes: purK

11. Phosphoribosylaminoimidazole carboxylase (mutase rxn) (AIRC3), EC 5.4.99.18
   5-amino-1-(5-phospho-D-ribosyl)imidazole-4-carboxylate <-> 5-phosphoribosyl-5-carboxyaminoimidazole  (cytosol)
   Genes: purE

12. Phosphoribosylaminoimidazolecarboxamide formyltransferase (AICART), EC 2.1.2.3
   10-Formyltetrahydrofolate + 5-Amino-1-(5-Phospho-D-ribosyl)imidazole-4-carboxamide <-> 5-Formamido-1-(5-phospho-D-ribosyl)imidazole-4-carboxamide + 5,6,7,8-Tetrahydrofolate  (cytosol)
   Genes: purH

13. IMP cyclohydrolase (IMPC), EC 2.1.2.3, 3.5.4.10
   H2O + IMP <-> 5-Formamido-1-(5-phospho-D-ribosyl)imidazole-4-carboxamide  (cytosol)
   Genes: purH

14. IMP dehydrogenase (IMPD), EC 1.1.1.205
   H2O + IMP + Nicotinamide adenine dinucleotide -> H+ + Nicotinamide adenine dinucleotide - reduced + Xanthosine 5'-phosphate  (cytosol)
   Genes: guaB

15. GMP synthase (GMPS2), EC 6.3.5.2
   ATP + L-Glutamine + H2O + Xanthosine 5'-phosphate -> AMP + L-Glutamate + GMP + 2 H+ + Diphosphate  (cytosol)
   Genes: guaA

16. Dihydoorotic acid dehydrogenase (quinone8) (DHORD2)
   (S)-Dihydroorotate + Ubiquinone-8 -> Orotate + Ubiquinol-8  (cytosol)
   Genes: pyrD

17. CTP synthase (glutamine) (CTPS2), EC 6.3.4.2
   ATP + L-Glutamine + H2O + UTP -> ADP + CTP + L-Glutamate + 2 H+ + Phosphate  (cytosol)
   Genes: pyrG

18. Adenylosuccinate synthase (ADSS), EC 6.3.4.4
   L-Aspartate + GTP + IMP -> N6-(1,2-Dicarboxyethyl)-AMP + GDP + 2 H+ + Phosphate  (cytosol)
   Genes: purA

19. Adenylsuccinate lyase (ADSL1r), EC 4.3.2.2
   N6-(1,2-Dicarboxyethyl)-AMP <-> AMP + Fumarate  (cytosol)
   Genes: purB

20. Adenylosuccinate lyase (ADSL2r), EC 4.3.2.2
   (S)-2-[5-Amino-1-(5-phospho-D-ribosyl)imidazole-4-carboxamido]succinate <-> 5-Amino-1-(5-Phospho-D-ribosyl)imidazole-4-carboxamide + Fumarate  (cytosol)
   Genes: purB

21. Aspartate carbamoyltransferase (ASPCT), EC 2.1.3.2
   L-Aspartate + Carbamoyl phosphate -> N-Carbamoyl-L-aspartate + H+ + Phosphate  (cytosol)
   Genes: pyrB

22. Phosphoribosylaminoimidazolesuccinocarboxamide synthase (PRASCSi), EC 6.3.2.6
   5-amino-1-(5-phospho-D-ribosyl)imidazole-4-carboxylate + L-Aspartate + ATP -> (S)-2-[5-Amino-1-(5-phospho-D-ribosyl)imidazole-4-carboxamido]succinate + ADP + H+ + Phosphate  (cytosol)
   Genes: purC